Transport in an organism or community that the file does not name
Subsystem of SRR9220198.asm1 (Gibbons-Lab/2021_microbiome_course_data), a genome-scale metabolic model of an organism or community that the file does not name. It holds 159 reactions and 129 genes.
The model file names no subsystems; reactions are grouped by the subsystem or pathway that their identifiers have in BiGG, VMH, KEGG or MetaCyc, so a group may be only a fragment of its pathway.

reaction | equation | compartment | EC | gene rule | PMID
2 Phosphoglycolate transport inout via proton symport | 2-Phosphoglycolate [extracellular space] + H+ [extracellular space] <=> 2-Phosphoglycolate [cytosol] + H+ [cytosol] | several | - | - | -
3 methylbutanoic acid transport H symport | 3 methylbutanoic acid [cytosol] + H+ [cytosol] <=> 3 methylbutanoic acid [extracellular space] + H+ [extracellular space] | several | - | - | -
MNXR68734 | 4-Hydroxy-benzyl alcohol [extracellular space] <=> 4-Hydroxy-benzyl alcohol [cytosol] | several | - | - | -
Trans-4-Hydroxy-L-proline transport (transport mechanism unknown - evidence from biolog data) | Trans 4 Hydroxy L proline [extracellular space] <=> Trans 4 Hydroxy L proline [cytosol] | several | - | - | -
Acetoacetate transport (transport mechanism unknown - evidence from biolog data) | Acetoacetate [extracellular space] <=> Acetoacetate [cytosol] | several | - | - | -
N-Acetyl-D-glucosamine transport via PEP:Pyr PTS | N-Acetyl-D-glucosamine [extracellular space] + Phosphoenolpyruvate [cytosol] => N-Acetyl-D-glucosamine 6-phosphate [cytosol] + Pyruvate [cytosol] | several | - | k141_23_278 or k141_23_75 or (k141_23_278 and k141_23_75) | -
Galactose transport via PTS | D-Galactose [extracellular space] + Phosphoenolpyruvate [cytosol] <=> D-Galactose 6-phosphate [cytosol] + Pyruvate [cytosol] | several | - | k141_23_278 | -
L-alanine transport via ABC system | L-Alanine [extracellular space] + ATP [cytosol] + H2O [cytosol] => ADP [cytosol] + L-Alanine [cytosol] + H+ [cytosol] + Phosphate [cytosol] | several | - | k141_2_126 or k141_2_127 or k141_2_348 or k141_9_3 or k141_9_4 or (k141_29_18 and k141_29_19 and k141_29_20 and k141_29_21) | -
Arbutin transport via PEPPyr PTS | Arbutin [extracellular space] + Phosphoenolpyruvate [cytosol] => Arbutin 6-phosphate [cytosol] + Pyruvate [cytosol] | several | - | k141_23_278 or (k141_23_278 and k141_23_75) | -
L-arabinose transport via ABC system | L-Arabinose [extracellular space] + ATP [cytosol] + H2O [cytosol] => ADP [cytosol] + L-Arabinose [cytosol] + H+ [cytosol] + Phosphate [cytosol] | several | 3.6.3.17 | k141_0_103 and k141_16_21 and k141_9_8 | -
L-arabinose transport via proton symport | L-Arabinose [extracellular space] + H+ [extracellular space] => L-Arabinose [cytosol] + H+ [cytosol] | several | - | k141_11_43 or k141_9_9 | -
L-ascorbate transport via PEP:Pyr PTS | L-Ascorbate [extracellular space] + Phosphoenolpyruvate [cytosol] => L-ascorbate-6-phosphate [cytosol] + Pyruvate [cytosol] | several | - | k141_23_278 and k141_23_282 | -
L-aspartate transport via ABC system | L-Aspartate [extracellular space] + ATP [cytosol] + H2O [cytosol] => ADP [cytosol] + L-Aspartate [cytosol] + H+ [cytosol] + Phosphate [cytosol] | several | 3.6.3.21 | k141_2_126 or k141_2_127 or k141_2_348 or k141_9_3 or k141_9_4 or (k141_18_15 and k141_2_128) or (k141_2_126 and k141_2_127) | -
Beta Alanine transport in via proton symport | Beta-Alanine [extracellular space] + H+ [extracellular space] => Beta-Alanine [cytosol] + H+ [cytosol] | several | - | k141_0_89 | -
Biotin ABC transporter | ATP [cytosol] + Biotin [extracellular space] + H2O [cytosol] => ADP [cytosol] + Biotin [cytosol] + H+ [cytosol] + Phosphate [cytosol] | several | - | k141_2_549 | -
Calcium efflux  via ABC system | ATP [cytosol] + Calcium [cytosol] + H2O [cytosol] => ADP [cytosol] + Calcium [extracellular space] + H+ [cytosol] + Phosphate [cytosol] | several | 3.6.3.8 | k141_4_3 | -
Cadmium transport out via ABC system | ATP [cytosol] + Cadmium [cytosol] + H2O [cytosol] => ADP [cytosol] + Cadmium [extracellular space] + H+ [cytosol] + Phosphate [cytosol] | several | 3.6.3.3, 3.6.3.46 | k141_23_412 or k141_26_22 | -
Cellobiose transport via ATP transporter | ATP [cytosol] + Cellobiose [extracellular space] + H2O [cytosol] => ADP [cytosol] + Cellobiose [cytosol] + H+ [cytosol] + Phosphate [cytosol] | several | - | (k141_23_142 and k141_23_143) or (k141_23_140 and k141_23_143 and k141_23_144) | -
Choline transport via ABC system | ATP [cytosol] + Choline [extracellular space] + H2O [cytosol] => ADP [cytosol] + Choline [cytosol] + H+ [cytosol] + Phosphate [cytosol] | several | - | k141_21_74 or k141_2_393 | -
COAt | Coenzyme A [extracellular space] <=> Coenzyme A [cytosol] | several | - | - | -
L-cysteine transport via ABC system | ATP [cytosol] + L-Cysteine [extracellular space] + H2O [cytosol] => ADP [cytosol] + L-Cysteine [cytosol] + H+ [cytosol] + Phosphate [cytosol] | several | 3.6.3.21 | k141_2_126 or k141_2_127 or k141_2_348 or k141_9_3 or k141_9_4 or (k141_2_126 and k141_9_4) | -
D-alanine transport via proton symport | D-Alanine [extracellular space] + H+ [extracellular space] => D-Alanine [cytosol] + H+ [cytosol] | several | - | k141_23_375 or k141_23_383 | -
Dextrin transport in via proton symport | Dextrin [extracellular space] + H+ [extracellular space] => Dextrin [cytosol] + H+ [cytosol] | several | - | - | -
Dipeptide transport via ABC system  ala asp | Ala L asp L [extracellular space] + ATP [cytosol] + H2O [cytosol] => ADP [cytosol] + Ala L asp L [cytosol] + H+ [cytosol] + Phosphate [cytosol] | several | - | k141_21_117 and k141_21_91 and k141_23_143 | -
Dipeptide transport via ABC system  gly glu | ATP [cytosol] + Gly glu L [extracellular space] + H2O [cytosol] => ADP [cytosol] + Gly glu L [cytosol] + H+ [cytosol] + Phosphate [cytosol] | several | - | k141_21_117 and k141_21_91 and k141_23_143 | -
Dipeptide transport via ABC system  met ala | ATP [cytosol] + H2O [cytosol] + Met L ala L C8H16N2O3S [extracellular space] => ADP [cytosol] + H+ [cytosol] + Met L ala L C8H16N2O3S [cytosol] + Phosphate [cytosol] | several | - | k141_21_117 and k141_21_91 and k141_23_143 | -
Dipeptide transport via ABC system  gly asp | ATP [cytosol] + Gly asp L [extracellular space] + H2O [cytosol] => ADP [cytosol] + Gly asp L [cytosol] + H+ [cytosol] + Phosphate [cytosol] | several | - | k141_21_117 and k141_21_91 and k141_23_143 | -
Dipeptide transport via ABC system  gly pro L | ATP [cytosol] + Gly pro L C7H12N2O3 [extracellular space] + H2O [cytosol] => ADP [cytosol] + Gly pro L C7H12N2O3 [cytosol] + H+ [cytosol] + Phosphate [cytosol] | several | - | k141_21_117 and k141_21_91 and k141_23_143 | -
Dipeptide transport via ABC system  cgly | ATP [cytosol] + Cys Gly [extracellular space] + H2O [cytosol] => ADP [cytosol] + Cys Gly [cytosol] + H+ [cytosol] + Phosphate [cytosol] | several | - | k141_21_117 and k141_21_91 and k141_23_143 | -
Dipeptide transport via ABC system  ala glu | Ala L glu L [extracellular space] + ATP [cytosol] + H2O [cytosol] => ADP [cytosol] + Ala L glu L [cytosol] + H+ [cytosol] + Phosphate [cytosol] | several | - | k141_21_117 and k141_21_91 and k141_23_143 | -
Dipeptide transport via ABC system  gly asn | ATP [cytosol] + Gly asn L [extracellular space] + H2O [cytosol] => ADP [cytosol] + Gly asn L [cytosol] + H+ [cytosol] + Phosphate [cytosol] | several | - | k141_21_117 and k141_21_91 and k141_23_143 | -
5-Deoxy-D-ribose transport by diffusion | 5'-deoxyribose [cytosol] => 5'-deoxyribose [extracellular space] | several | - | - | -
D-serine transport via proton symport | H+ [extracellular space] + D-Serine [extracellular space] => H+ [cytosol] + D-Serine [cytosol] | several | - | k141_23_375 or k141_23_383 | -
1-deoxy-d-xyluose transport | 1-deoxy-D-xylulose [extracellular space] <=> 1-deoxy-D-xylulose [periplasm] | several | - | - | -
Iron (II) transport via ABC system | ATP [cytosol] + Fe2+ [extracellular space] + H2O [cytosol] => ADP [cytosol] + Fe2+ [cytosol] + H+ [cytosol] + Phosphate [cytosol] | several | - | k141_2_170 or k141_2_231 or k141_2_495 | -
Iron (III) transport via ABC system | ATP [cytosol] + Iron (Fe3+) [extracellular space] + H2O [cytosol] => ADP [cytosol] + Iron (Fe3+) [cytosol] + H+ [cytosol] + Phosphate [cytosol] | several | 3.6.3.30 | k141_0_19 or k141_21_74 or k141_23_230 or k141_23_255 or k141_2_325 | -
Ferric iron uptake, plasma membrane | Iron (Fe3+) [extracellular space] <=> Iron (Fe3+) [cytosol] | several | - | k141_23_365 | -
Iron  III  dicitrate transport via ABC system | ATP [cytosol] + 2 Citrate [extracellular space] + Iron (Fe3+) [extracellular space] + H2O [cytosol] => ADP [cytosol] + 2 Citrate [cytosol] + Iron (Fe3+) [cytosol] + H+ [cytosol] + Phosphate [cytosol] | several | - | k141_2_231 | -
D-fructose transport via PEP:Pyr PTS | D-Fructose [extracellular space] + Phosphoenolpyruvate [cytosol] => D-Fructose 1-phosphate [cytosol] + Pyruvate [cytosol] | several | - | k141_23_278 or k141_23_282 or (k141_23_278 and k141_23_284) | -
Galactitol transport via PEP:Pyr PTS | Galactitol [extracellular space] + Phosphoenolpyruvate [cytosol] => Galactitol 1-phosphate [cytosol] + Pyruvate [cytosol] | several | - | k141_23_278 | -
D-galactose transport via ABC system | ATP [cytosol] + D-Galactose [extracellular space] + H2O [cytosol] => ADP [cytosol] + D-Galactose [cytosol] + H+ [cytosol] + Phosphate [cytosol] | several | 3.6.3.17 | k141_2_138 or (k141_25_27 and k141_25_28) | -
D galactose transport in via proton symport | D-Galactose [extracellular space] + H+ [extracellular space] => D-Galactose [cytosol] + H+ [cytosol] | several | - | k141_19_35 | -
D-glucosamine transport via PEP:Pyr PTS | D-Glucosamine [extracellular space] + Phosphoenolpyruvate [cytosol] => D-Glucosamine 6-phosphate [cytosol] + Pyruvate [cytosol] | several | - | k141_23_278 or k141_23_75 | -
D gluconate transport via proton symport | D Gluconate [extracellular space] + H+ [extracellular space] => D Gluconate [cytosol] + H+ [cytosol] | several | - | k141_23_246 | -
D-gluconate transport via proton symport, reversible | D-Gluconate [extracellular space] + H+ [extracellular space] => D-Gluconate [cytosol] + H+ [cytosol] | several | - | k141_23_246 | -
D-glucose transport via ABC system | ATP [cytosol] + D-Glucose [extracellular space] + H2O [cytosol] => ADP [cytosol] + D-Glucose [cytosol] + H+ [cytosol] + Phosphate [cytosol] | several | 3.6.3.17 | (k141_16_21 and k141_9_8) or (k141_25_27 and k141_25_28) or (k141_18_23 and k141_23_335 and k141_27_35) or (k141_18_23 and k141_19_20 and k141_2_4 and k141_9_8) | -
D-glucose transport via PEP:Pyr PTS | D-Glucose [extracellular space] + Phosphoenolpyruvate [cytosol] => D-Glucose 6-phosphate [cytosol] + Pyruvate [cytosol] | several | - | k141_23_278 or k141_23_75 or (k141_23_278 and k141_23_75) | -
L-glutamine transport via ABC system | ATP [cytosol] + L-Glutamine [extracellular space] + H2O [cytosol] => ADP [cytosol] + L-Glutamine [cytosol] + H+ [cytosol] + Phosphate [cytosol] | several | 3.6.3.21 | k141_2_126 or k141_2_127 or k141_2_348 or k141_2_46 or k141_9_3 or k141_9_4 or (k141_2_126 and k141_2_127) or (k141_2_129 and k141_2_46) or (k141_29_43 and k141_2_32 and k141_9_6) or (k141_18_15 and k141_2_128 and k141_2_129 and k141_2_32) or (k141_2_127 and k141_2_31 and k141_2_32 and k141_2_34) | -
Glucan transport via ATP transporter | ATP [cytosol] + Beta-1,3/1,4-glucan (Barley, n=6, Glc beta1->3,4 Glc) [extracellular space] + H2O [cytosol] => ADP [cytosol] + Beta-1,3/1,4-glucan (Barley, n=6, Glc beta1->3,4 Glc) [cytosol] + H+ [cytosol] + Phosphate [cytosol] | several | - | k141_23_143 and k141_23_144 and k141_2_260 | -
Glucan transport via ATP transporter | ATP [cytosol] + Beta-1,3/1,4-glucan (Barley, n=4, Glc beta1->3,4 Glc) [extracellular space] + H2O [cytosol] => ADP [cytosol] + Beta-1,3/1,4-glucan (Barley, n=4, Glc beta1->3,4 Glc) [cytosol] + H+ [cytosol] + Phosphate [cytosol] | several | - | k141_23_143 and k141_23_144 and k141_2_260 | -
L-glutamate transport via ABC system | ATP [cytosol] + L-Glutamate [extracellular space] + H2O [cytosol] => ADP [cytosol] + L-Glutamate [cytosol] + H+ [cytosol] + Phosphate [cytosol] | several | 3.6.3.21 | k141_2_126 or k141_2_127 or k141_2_348 or k141_9_3 or k141_9_4 or (k141_18_15 and k141_2_128) or (k141_2_126 and k141_2_127) | -
Glycine betaine transport via ABC system | ATP [cytosol] + Glycine betaine [extracellular space] + H2O [cytosol] => ADP [cytosol] + Glycine betaine [cytosol] + H+ [cytosol] + Phosphate [cytosol] | several | - | k141_21_74 or k141_2_393 or k141_2_543 or (k141_21_23 and k141_21_24) or (k141_21_24 and k141_2_543) | -
Sn-Glycerol 3-phosphate transport via ABC system | ATP [cytosol] + Glycerol 3-phosphate [extracellular space] + H2O [cytosol] => ADP [cytosol] + Glycerol 3-phosphate [cytosol] + H+ [cytosol] + Phosphate [cytosol] | several | 3.6.3.20 | (k141_18_23 and k141_23_334 and k141_29_6) or (k141_23_334 and k141_23_337 and k141_25_35) | -
Glycine transport via ABC system | ATP [cytosol] + Glycine [periplasm] + H2O [cytosol] => ADP [cytosol] + Glycine [cytosol] + H+ [cytosol] + Phosphate [cytosol] | several | - | (k141_29_42 and k141_2_128 and k141_2_32) or (k141_29_18 and k141_29_19 and k141_29_20 and k141_29_21) | -
Glutathione transport | ATP [cytosol] + Reduced glutathione [extracellular space] + H2O [cytosol] => ADP [cytosol] + Reduced glutathione [cytosol] + H+ [cytosol] + Phosphate [cytosol] | several | - | k141_21_117 or (k141_21_117 and k141_21_89) or (k141_2_126 and k141_2_127) or (k141_2_126 and k141_9_4) or (k141_21_117 and k141_21_88 and k141_21_89) | -
H2s transport (diffusion) | Hydrogen sulfide [cytosol] <=> Hydrogen sulfide [extracellular space] | several | - | none (spontaneous) | -
L-histidine transport via ABC system | ATP [cytosol] + H2O [cytosol] + L-Histidine [extracellular space] => ADP [cytosol] + H+ [cytosol] + L-Histidine [cytosol] + Phosphate [cytosol] | several | 3.6.3.21 | k141_29_43 or k141_2_126 or k141_2_127 or k141_2_131 or k141_2_348 or k141_9_3 or k141_9_4 | -
L histidine reversible transport via proton symport | H+ [extracellular space] + L-Histidine [extracellular space] => H+ [cytosol] + L-Histidine [cytosol] | several | - | k141_0_89 | -
Hydroxymethl pyrimidine phosphate ABC transport | 4-Amino-5-hydroxymethyl-2-methylpyrimidine [extracellular space] + ATP [cytosol] + H2O [cytosol] => 4-Amino-5-hydroxymethyl-2-methylpyrimidine [cytosol] + ADP [cytosol] + H+ [cytosol] + Phosphate [cytosol] | several | - | k141_2_536 and k141_2_537 | -
Hydroquinone transport inout via proton symport | H+ [extracellular space] + Hydroquinone [extracellular space] <=> H+ [cytosol] + Hydroquinone [cytosol] | several | - | - | -
L-isoleucine transport via ABC system | ATP [cytosol] + H2O [cytosol] + L-Isoleucine [extracellular space] => ADP [cytosol] + H+ [cytosol] + L-Isoleucine [cytosol] + Phosphate [cytosol] | several | - | k141_2_126 or k141_2_127 or k141_2_348 or k141_9_3 or k141_9_4 or (k141_29_18 and k141_29_19 and k141_29_20 and k141_29_21) | -
L isoleucine reversible transport via proton symport | H+ [extracellular space] + L-Isoleucine [extracellular space] => H+ [cytosol] + L-Isoleucine [cytosol] | several | - | k141_2_195 or (k141_2_195 and k141_2_196) | -
Myo-Inositol transport (transport mechanism unknown - evidence from biolog data) | Myo-Inositol [extracellular space] <=> Myo-Inositol [cytosol] | several | - | - | -
Inositol transport in via ABC transport | ATP [cytosol] + H2O [cytosol] + Myo-Inositol [extracellular space] => ADP [cytosol] + H+ [cytosol] + Myo-Inositol [cytosol] + Phosphate [cytosol] | several | - | k141_18_23 and k141_19_19 and k141_25_28 | -
Inositol transport in via proton symport | H+ [extracellular space] + Myo-Inositol [extracellular space] => H+ [cytosol] + Myo-Inositol [cytosol] | several | - | k141_21_98 | -
Lactose transport via ABC system (import) | ATP [cytosol] + H2O [cytosol] + Lactose [extracellular space] => ADP [cytosol] + H+ [cytosol] + Lactose [cytosol] + Phosphate [cytosol] | several | - | (k141_16_21 and k141_16_22) or (k141_16_21 and k141_9_8) or (k141_23_140 and k141_23_144) | -
Cysteate transport via ABC system | L-Cysteate [extracellular space] + ATP [cytosol] + H2O [cytosol] => L-Cysteate [cytosol] + ADP [cytosol] + H+ [cytosol] + Phosphate [cytosol] | several | - | k141_23_20 | -
L-leucine transport via ABC system | ATP [cytosol] + H2O [cytosol] + L-Leucine [extracellular space] => ADP [cytosol] + H+ [cytosol] + L-Leucine [cytosol] + Phosphate [cytosol] | several | - | k141_2_126 or k141_2_127 or k141_2_348 or k141_9_3 or k141_9_4 or (k141_29_18 and k141_29_19 and k141_29_20 and k141_29_21) | -
L leucine reversible transport via proton symport | H+ [extracellular space] + L-Leucine [extracellular space] => H+ [cytosol] + L-Leucine [cytosol] | several | - | k141_2_195 or k141_2_22 or (k141_2_195 and k141_2_196) | -
Lipoate transport via proton symport | H+ [extracellular space] + Lipoate [extracellular space] => H+ [cytosol] + Lipoate [cytosol] | several | - | k141_16_50 | -
Laminoribiose transport via ABC-transporter | ATP [cytosol] + H2O [cytosol] + Laminaribiose [extracellular space] => ADP [cytosol] + H+ [cytosol] + Laminaribiose [cytosol] + Phosphate [cytosol] | several | - | (k141_25_27 and k141_25_28) or (k141_23_140 and k141_23_143 and k141_23_144) | -
MALTHPabc | ATP [cytosol] + H2O [cytosol] + Maltoheptaose [extracellular space] => ADP [cytosol] + H+ [cytosol] + Maltoheptaose [cytosol] + Phosphate [cytosol] | several | - | k141_18_23 and k141_23_335 and k141_27_35 | -
Maltohexaose transport via ABC system | ATP [cytosol] + H2O [cytosol] + Maltohexaose [extracellular space] => ADP [cytosol] + H+ [cytosol] + Maltohexaose [cytosol] + Phosphate [cytosol] | several | - | k141_18_23 and k141_25_27 and k141_25_28 | -
Maltotriose transport via ABC system | ATP [cytosol] + H2O [cytosol] + Maltotriose [extracellular space] => ADP [cytosol] + H+ [cytosol] + Maltotriose [cytosol] + Phosphate [cytosol] | several | 3.6.3 | k141_25_27 or (k141_25_27 and k141_25_28) or (k141_18_23 and k141_25_27 and k141_25_28) | -
Maltose transport via ABC system | ATP [cytosol] + H2O [cytosol] + Maltose [extracellular space] => ADP [cytosol] + H+ [cytosol] + Maltose [cytosol] + Phosphate [cytosol] | several | 3.6.3.19 | k141_18_23 or k141_25_27 or (k141_16_21 and k141_9_8) or (k141_20_7 and k141_23_392) or (k141_25_27 and k141_25_28) or (k141_18_23 and k141_23_335 and k141_27_35) or (k141_18_23 and k141_19_20 and k141_2_4 and k141_9_8) | -
Maltose transport via PEP:Pyr PTS | Maltose [extracellular space] + Phosphoenolpyruvate [cytosol] => Maltose 6'-phosphate [cytosol] + Pyruvate [cytosol] | several | - | k141_23_278 or k141_23_75 or (k141_23_278 and k141_23_75) | -
D-Malate transport (transport mechanism unknown - evidence from biolog data) | D-Malate [extracellular space] <=> D-Malate [cytosol] | several | - | - | -
Mannobiose transport via ABC transporter | ATP [cytosol] + H2O [cytosol] + Mannobiose (beta-1,4) [extracellular space] => ADP [cytosol] + H+ [cytosol] + Mannobiose (beta-1,4) [cytosol] + Phosphate [cytosol] | several | - | (k141_23_142 and k141_23_143) or (k141_21_91 and k141_23_142 and k141_23_143) | -
Mannotriose transport via ABC transporter | ATP [cytosol] + H2O [cytosol] + Mannotriose (beta-1,4) [extracellular space] => ADP [cytosol] + H+ [cytosol] + Mannotriose (beta-1,4) [cytosol] + Phosphate [cytosol] | several | - | k141_23_142 and k141_23_143 | -
D-mannose transport via PEP:Pyr PTS | D-Mannose [extracellular space] + Phosphoenolpyruvate [cytosol] => D-Mannose 6-phosphate [cytosol] + Pyruvate [cytosol] | several | - | k141_23_278 or (k141_23_278 and k141_23_75) | -
Melibiose transport via ABC system (import) | ATP [cytosol] + H2O [cytosol] + Melibiose [extracellular space] => ADP [cytosol] + H+ [cytosol] + Melibiose [cytosol] + Phosphate [cytosol] | several | - | k141_25_27 and k141_25_28 | -
D-methionine transport via ABC system | ATP [cytosol] + H2O [cytosol] + D-Methionine [extracellular space] => ADP [cytosol] + H+ [cytosol] + D-Methionine [cytosol] + Phosphate [cytosol] | several | - | (k141_21_22 and k141_21_24 and k141_2_37) or (k141_21_22 and k141_2_37 and k141_2_38) or (k141_21_24 and k141_2_36 and k141_2_37) or (k141_29_42 and k141_9_3 and k141_9_4 and k141_9_6) | -
L-Methionine S-oxide transport via ABC system | ATP [cytosol] + H2O [cytosol] + L-Methionine Sulfoxide [extracellular space] => ADP [cytosol] + H+ [cytosol] + L-Methionine Sulfoxide [cytosol] + Phosphate [cytosol] | several | - | k141_21_22 and k141_2_38 | -
L-Methionine R-oxide transport via ABC system | ATP [cytosol] + H2O [cytosol] + L-methionine-R-sulfoxide [extracellular space] => ADP [cytosol] + H+ [cytosol] + L-methionine-R-sulfoxide [cytosol] + Phosphate [cytosol] | several | - | k141_21_22 and k141_2_38 | -
L methionine R oxide transport via ABC system | ATP [cytosol] + H2O [cytosol] + L methionine R oxide [extracellular space] => ADP [cytosol] + H+ [cytosol] + L methionine R oxide [cytosol] + Phosphate [cytosol] | several | - | (k141_21_22 and k141_21_24 and k141_2_37) or (k141_29_42 and k141_9_3 and k141_9_4 and k141_9_6) | -
L methionine S oxide transport via ABC system | ATP [cytosol] + H2O [cytosol] + L Methionine S oxide [extracellular space] => ADP [cytosol] + H+ [cytosol] + L Methionine S oxide [cytosol] + Phosphate [cytosol] | several | - | (k141_21_22 and k141_21_24 and k141_2_37) or (k141_29_42 and k141_9_3 and k141_9_4 and k141_9_6) | -
L-methionine transport via ABC system | ATP [cytosol] + H2O [cytosol] + L-Methionine [extracellular space] => ADP [cytosol] + H+ [cytosol] + L-Methionine [cytosol] + Phosphate [cytosol] | several | - | k141_2_126 or k141_2_127 or k141_2_348 or k141_9_3 or k141_9_4 or (k141_21_22 and k141_21_24) or (k141_21_24 and k141_2_36) or (k141_21_22 and k141_21_24 and k141_2_37) or (k141_21_22 and k141_2_37 and k141_2_38) or (k141_21_24 and k141_2_36 and k141_2_37) or (k141_29_42 and k141_9_3 and k141_9_4 and k141_9_6) | -
D-Mannitol 1-phosphate transport (transport mechanism unknown - evidence from biolog data) | D-Mannitol 1-phosphate [extracellular space] <=> D-Mannitol 1-phosphate [cytosol] | several | - | - | -
Mannitol transport via PEP:Pyr PTS | D-Mannitol [extracellular space] + Phosphoenolpyruvate [cytosol] => D-Mannitol 1-phosphate [cytosol] + Pyruvate [cytosol] | several | - | k141_23_278 | -
Methanesulfonate transport via ABC system | ATP [cytosol] + H2O [cytosol] + Methanesulfonate [extracellular space] => ADP [cytosol] + H+ [cytosol] + Methanesulfonate [cytosol] + Phosphate [cytosol] | several | - | k141_23_20 | -
Sodium proton antiporter (H:NA is 2) | 2 H+ [extracellular space] + Sodium [cytosol] => 2 H+ [cytosol] + Sodium [extracellular space] | several | - | k141_23_381 or (k141_23_381 and k141_2_173) | -
L phenylalanine reversible transport via proton symport | H+ [extracellular space] + L-Phenylalanine [extracellular space] => H+ [cytosol] + L-Phenylalanine [cytosol] | several | - | k141_23_375 or (k141_23_148 and k141_23_383) | -
Phosphate transport via ABC system | ATP [cytosol] + H2O [cytosol] + Phosphate [extracellular space] => ADP [cytosol] + H+ [cytosol] + 2 Phosphate [cytosol] | several | 3.6.3.27 | k141_23_164 or k141_23_165 or k141_23_166 or (k141_23_164 and k141_23_165) or (k141_23_164 and k141_23_166) or (k141_23_164 and k141_23_165 and k141_23_166) or (k141_23_164 and k141_23_165 and k141_23_167) or (k141_23_164 and k141_23_165 and k141_23_166 and k141_23_167) | -
Propanoyl phosphate transport (transport mechanism unknown - evidence from biolog data) | Propanoyl phosphate [extracellular space] <=> Propanoyl phosphate [cytosol] | several | - | - | -
Diphosphate transport in via ABC system | ATP [cytosol] + H2O [cytosol] + Diphosphate [extracellular space] => ADP [cytosol] + H+ [cytosol] + Phosphate [cytosol] + Diphosphate [cytosol] | several | - | k141_23_164 | -
Tripeptide Opp3 transport | ATP [cytosol] + H2O [cytosol] + Proline-histidine-glutamine tripeptide [extracellular space] => ADP [cytosol] + H+ [cytosol] + Phosphate [cytosol] + Proline-histidine-glutamine tripeptide [cytosol] | several | - | k141_21_87 and k141_21_88 and k141_23_143 and k141_2_15 | -
L-proline transport via ABC system | ATP [cytosol] + H2O [cytosol] + L-Proline [extracellular space] => ADP [cytosol] + H+ [cytosol] + Phosphate [cytosol] + L-Proline [cytosol] | several | - | k141_21_189 or k141_2_126 or k141_2_127 or k141_2_348 or k141_9_3 or k141_9_4 or (k141_21_23 and k141_21_24) or (k141_21_24 and k141_2_543) | -
Putrescine transport via ABC system | ATP [cytosol] + H2O [cytosol] + Putrescine [extracellular space] => ADP [cytosol] + H+ [cytosol] + Phosphate [cytosol] + Putrescine [cytosol] | several | 3.6.3.31 | k141_23_255 or k141_29_36 or (k141_0_19 and k141_9_9) or (k141_18_8 and k141_29_7) or (k141_23_334 and k141_29_36) | -
Agmatine/putrescine antiporter (periplasm) | Agmatine [periplasm] + Putrescine [cytosol] <=> Agmatine [cytosol] + Putrescine [periplasm] | several | - | k141_23_383 | -
Riboflavin transport in via proton symport | H+ [extracellular space] + Riboflavin C17H20N4O6 [extracellular space] => H+ [cytosol] + Riboflavin C17H20N4O6 [cytosol] | several | - | k141_2_549 | -
L-Rhamnose transport (transport mechanism unknown - evidence from biolog data) | L-Rhamnose [extracellular space] <=> L-Rhamnose [cytosol] | several | - | - | -
L-rhamnose transport (ATP-dependent) | ATP [cytosol] + H2O [cytosol] + L-Rhamnose [extracellular space] => ADP [cytosol] + H+ [cytosol] + Phosphate [cytosol] + L-Rhamnose [cytosol] | several | - | k141_21_117 and k141_21_209 and k141_21_87 and k141_21_88 | -
Tripeptide transport | ATP [cytosol] + H2O [cytosol] + Serine-glutamine-glycine tripeptide [extracellular space] => ADP [cytosol] + H+ [cytosol] + Phosphate [cytosol] + Serine-glutamine-glycine tripeptide [cytosol] | several | - | k141_21_87 and k141_21_88 and k141_23_143 and k141_2_15 | -
L-serine transport via ABC system (periplasm) | ATP [cytosol] + H2O [cytosol] + L-Serine [periplasm] => ADP [cytosol] + H+ [cytosol] + Phosphate [cytosol] + L-Serine [cytosol] | several | - | k141_29_18 and k141_29_19 and k141_29_20 and k141_29_21 | -
L serine reversible transport via proton symport | H+ [extracellular space] + L-Serine [extracellular space] => H+ [cytosol] + L-Serine [cytosol] | several | - | k141_23_375 or k141_23_383 | -
SKMt2 | H+ [extracellular space] + Shikimate [extracellular space] => H+ [cytosol] + Shikimate [cytosol] | several | - | k141_23_390 | -
Siderophore Mediated Iron Acquisition: Staphyloferrin A transport via ABC | ATP [cytosol] + H2O [cytosol] + Iron bound extracellular staphyloferrin B [extracellular space] => ADP [cytosol] + Fe2+ [cytosol] + H+ [cytosol] + Phosphate [cytosol] + Staphyloferrin B [cytosol] | several | - | k141_2_231 | -
STFRNBt | Staphyloferrin B [cytosol] => Staphyloferrin B [extracellular space] | several | - | - | -
Siderophore Mediated Iron Acquisition: Staphyloferrin B transport via ABC | ATP [cytosol] + H2O [cytosol] + Iron bound extracellular staphyloferrin A [extracellular space] => ADP [cytosol] + Fe2+ [cytosol] + H+ [cytosol] + Phosphate [cytosol] + Staphyloferrin A [cytosol] | several | - | k141_2_231 | -
Siderophore Mediated Iron Acquisition: Staphyloferrin A export | ATP [cytosol] + H2O [cytosol] + Staphyloferrin A [cytosol] => ADP [cytosol] + H+ [cytosol] + Phosphate [cytosol] + Staphyloferrin A [extracellular space] | several | - | k141_2_231 | -
Spermidine transport via ABC system | ATP [cytosol] + H2O [cytosol] + Spermidine [extracellular space] => ADP [cytosol] + H+ [cytosol] + Phosphate [cytosol] + Spermidine [cytosol] | several | 3.6.3.31 | k141_23_255 or k141_23_334 or k141_29_36 or (k141_0_19 and k141_9_9) or (k141_18_8 and k141_29_7) | -
Sucrose ABC transporter (periplasm) | ATP [cytosol] + H2O [cytosol] + Sucrose [periplasm] => ADP [cytosol] + H+ [cytosol] + Phosphate [cytosol] + Sucrose [cytosol] | several | - | k141_16_21 and k141_18_23 and k141_23_334 | -
Sucrose transport via PEP:Pyr PTS | Phosphoenolpyruvate [cytosol] + Sucrose [extracellular space] => Pyruvate [cytosol] + Sucrose 6-phosphate [cytosol] | several | - | k141_23_278 or k141_23_75 or (k141_23_278 and k141_23_75) | -
Sulfate transport via ABC system | ATP [cytosol] + H2O [cytosol] + Sulfate [extracellular space] => ADP [cytosol] + H+ [cytosol] + Phosphate [cytosol] + Sulfate [cytosol] | several | 3.6.3.25 | k141_11_13 or k141_23_255 | -
Sulfur diffusion | Sulfur [extracellular space] <=> Sulfur [cytosol] | several | - | none (spontaneous) | -
Tartrate/succinate antiporter | Succinate [cytosol] + L-tartrate [extracellular space] <=> Succinate [extracellular space] + L-tartrate [cytosol] | several | - | - | -
Taurine transport via ABC system | ATP [cytosol] + H2O [cytosol] + Taurine [extracellular space] => ADP [cytosol] + H+ [cytosol] + Phosphate [cytosol] + Taurine [cytosol] | several | 3.6.3.36 | k141_23_20 or k141_2_393 or k141_2_536 | -
Thiamine transport via ABC system | ATP [cytosol] + H2O [cytosol] + Thiamin [extracellular space] => ADP [cytosol] + H+ [cytosol] + Phosphate [cytosol] + Thiamin [cytosol] | several | - | k141_2_536 and k141_2_537 | -
L threonine reversible transport via proton symport | H+ [extracellular space] + L-Threonine [extracellular space] => H+ [cytosol] + L-Threonine [cytosol] | several | - | k141_23_375 | -
Trehalose  transport via ABC system | ATP [cytosol] + H2O [cytosol] + Trehalose [extracellular space] => ADP [cytosol] + H+ [cytosol] + Phosphate [cytosol] + Trehalose [cytosol] | several | - | k141_25_27 or (k141_18_23 and k141_23_335 and k141_27_35) | -
Trehalose transport via PEP:Pyr PTS | Phosphoenolpyruvate [cytosol] + Trehalose [extracellular space] => Pyruvate [cytosol] + Alpha,alpha'-Trehalose 6-phosphate [cytosol] | several | 2.7.1.69 | k141_23_278 or (k141_23_278 and k141_23_75) | -
L tryptophan reversible transport via proton symport | H+ [extracellular space] + L-Tryptophan [extracellular space] => H+ [cytosol] + L-Tryptophan [cytosol] | several | - | k141_23_375 or k141_23_383 | -
Thiosulfate transport via ABC system | ATP [cytosol] + H2O [cytosol] + Thiosulfate [extracellular space] => ADP [cytosol] + H+ [cytosol] + Phosphate [cytosol] + Thiosulfate [cytosol] | several | 3.6.3.25 | k141_11_13 | -
Trithionate transport | Trithionate [extracellular space] => Trithionate [periplasm] | several | - | - | -
L tyrosine reversible transport via proton symport | H+ [extracellular space] + L-Tyrosine [extracellular space] => H+ [cytosol] + L-Tyrosine [cytosol] | several | - | k141_23_375 or k141_23_383 | -
Urate permease | H+ [extracellular space] + Urate [extracellular space] => H+ [cytosol] + Urate [cytosol] | several | - | k141_2_255 or k141_2_320 | -
Uracil transport in via proton symport | H+ [extracellular space] + Uracil [extracellular space] => H+ [cytosol] + Uracil [cytosol] | several | - | k141_2_180 or k141_2_320 | -
L-valine transport via ABC system | ATP [cytosol] + H2O [cytosol] + L-Valine [extracellular space] => ADP [cytosol] + H+ [cytosol] + Phosphate [cytosol] + L-Valine [cytosol] | several | - | k141_2_126 or k141_2_127 or k141_2_348 or k141_9_3 or k141_9_4 or (k141_29_18 and k141_29_19 and k141_29_20 and k141_29_21) | -
L valine reversible transport via proton symport | H+ [extracellular space] + L-Valine [extracellular space] => H+ [cytosol] + L-Valine [cytosol] | several | - | k141_2_195 or k141_2_22 or (k141_2_195 and k141_2_196) | -
Xanthine transport in via proton symport | H+ [extracellular space] + Xanthine [extracellular space] => H+ [cytosol] + Xanthine [cytosol] | several | - | k141_2_255 | -
Xylotriose ABC transport | ATP [cytosol] + H2O [cytosol] + Xylotriose [extracellular space] => ADP [cytosol] + H+ [cytosol] + Phosphate [cytosol] + Xylotriose [cytosol] | several | - | k141_23_140 and k141_23_141 and k141_23_143 and k141_23_144 | -
Oligo-xylan ABC transport | ATP [cytosol] + H2O [cytosol] + Xylan (4 backbone units, 1 glcur side chain) [extracellular space] => ADP [cytosol] + H+ [cytosol] + Phosphate [cytosol] + Xylan (4 backbone units, 1 glcur side chain) [cytosol] | several | - | (k141_21_117 and k141_21_87 and k141_21_88 and k141_2_11) or (k141_23_140 and k141_23_141 and k141_23_143 and k141_23_144) | -
Xylobiose ABC transport | ATP [cytosol] + H2O [cytosol] + Xylobiose [extracellular space] => ADP [cytosol] + H+ [cytosol] + Phosphate [cytosol] + Xylobiose [cytosol] | several | - | k141_23_140 and k141_23_141 and k141_23_143 and k141_23_144 | -
D-xylose transport via ABC system | ATP [cytosol] + H2O [cytosol] + D-Xylose [extracellular space] => ADP [cytosol] + H+ [cytosol] + Phosphate [cytosol] + D-Xylose [cytosol] | several | - | k141_2_139 or (k141_21_117 and k141_21_87 and k141_21_88 and k141_2_11) or (k141_23_140 and k141_23_141 and k141_23_143 and k141_23_144) | -
D-xylose transport in via proton symport | H+ [extracellular space] + D-Xylose [extracellular space] => H+ [cytosol] + D-Xylose [cytosol] | several | - | k141_9_9 | -
Facilitated diffusion | Folate [extracellular space] => Folate [cytosol] | several | - | k141_2_549 | -
Acetoin transport via ABC system | R Acetoin [extracellular space] + ATP [cytosol] + H2O [cytosol] => R Acetoin [cytosol] + ADP [cytosol] + H+ [cytosol] + Phosphate [cytosol] | several | - | k141_2_160 or (k141_2_46 and k141_2_48 and k141_2_495) | -
Acetoin efflux  via ABC system | R Acetoin [cytosol] + ATP [cytosol] + H2O [cytosol] => R Acetoin [extracellular space] + ADP [cytosol] + H+ [cytosol] + Phosphate [cytosol] | several | - | k141_2_46 and k141_2_48 and k141_2_495 | -
Cadminum transport out via antiport | Cadmium [cytosol] + H+ [extracellular space] + Potassium [extracellular space] => Cadmium [extracellular space] + H+ [cytosol] + Potassium [cytosol] | several | - | k141_21_142 | -
Potassium transport via uniport (facilitated diffusion) | Potassium [extracellular space] <=> Potassium [cytosol] | several | - | k141_2_501 | -
Ammonium transport out via K+ antiport | Potassium [cytosol] + Ammonium [extracellular space] => Potassium [extracellular space] + Ammonium [cytosol] | several | - | k141_23_346 | -
Zinc transport out via antiport | H+ [extracellular space] + Potassium [extracellular space] + Zinc [cytosol] => H+ [cytosol] + Potassium [cytosol] + Zinc [extracellular space] | several | - | k141_21_142 | -
Zinc transport via ABC system | ATP [cytosol] + H2O [cytosol] + Zinc [extracellular space] => ADP [cytosol] + H+ [cytosol] + Phosphate [cytosol] + Zinc [cytosol] | several | 3.6.3.5 | k141_0_19 or k141_23_412 or k141_2_231 or k141_2_325 or (k141_2_230 and k141_2_231) or (k141_2_11 and k141_2_12 and k141_2_14) | -
Cobalt (Co+2) transport via diffusion (extracellular to cytoplasm) | Co2+ [cytosol] <=> Co2+ [extracellular space] | several | - | k141_2_367 | -
Cobalt transport via ABC system | ATP [cytosol] + Co2+ [extracellular space] + H2O [cytosol] => ADP [cytosol] + Co2+ [cytosol] + H+ [cytosol] + Phosphate [cytosol] | several | - | k141_2_157 or k141_2_549 or (k141_2_157 and k141_2_549) or (k141_2_11 and k141_2_12 and k141_2_14) | -
Copper transport via ABC system | ATP [cytosol] + Copper [extracellular space] + H2O [cytosol] => ADP [cytosol] + Copper [cytosol] + H+ [cytosol] + Phosphate [cytosol] | several | 3.6.3.4 | k141_26_22 | -
Copper export via ATPase | ATP [cytosol] + Copper [cytosol] + H2O [cytosol] => ADP [cytosol] + Copper [extracellular space] + H+ [cytosol] + Phosphate [cytosol] | several | 3.6.3.4 | k141_26_22 | -
Magnesium transport via ABC system | ATP [cytosol] + H2O [cytosol] + Magnesium [extracellular space] => ADP [cytosol] + H+ [cytosol] + Magnesium [cytosol] + Phosphate [cytosol] | several | 3.6.3.2 | k141_21_81 or k141_2_367 | -
Magnesium transport in/out via permease (no H+) | Magnesium [cytosol] <=> Magnesium [extracellular space] | several | - | k141_2_367 | -
Manganese transport via ABC system | ATP [cytosol] + H2O [cytosol] + Manganese [extracellular space] => ADP [cytosol] + H+ [cytosol] + Manganese [cytosol] + Phosphate [cytosol] | several | 3.6.3.35 | k141_0_19 or k141_2_230 or k141_2_401 or (k141_2_231 and k141_2_232) | -
T0034b | ATP [cytosol] + H2O [cytosol] + Manganese [cytosol] => ADP [cytosol] + H+ [cytosol] + Manganese [extracellular space] + Phosphate [cytosol] | several | 3.6.3.35 | k141_2_230 | -
Manganese transport in via proton symport | H+ [extracellular space] + Manganese [extracellular space] => H+ [cytosol] + Manganese [cytosol] | several | - | k141_27_46 | -
Mn2t | 2 H+ [extracellular space] + Manganese [cytosol] => 2 H+ [cytosol] + Manganese [extracellular space] | several | - | k141_27_46 | -
Molybdate transport via ABC system | ATP [cytosol] + H2O [cytosol] + Molybdate [extracellular space] => ADP [cytosol] + H+ [cytosol] + Molybdate [cytosol] + Phosphate [cytosol] | several | 3.6.3.29 | k141_16_22 or k141_19_3 or k141_9_9 or (k141_23_208 and k141_29_7) | -
T06232b | ATP [cytosol] + H2O [cytosol] + Molybdate [cytosol] => ADP [cytosol] + H+ [cytosol] + Molybdate [extracellular space] + Phosphate [cytosol] | several | 3.6.3.29 | k141_23_208 and k141_29_7 | -
Nickel transport via ABC system | ATP [cytosol] + H2O [cytosol] + Nickel [extracellular space] => ADP [cytosol] + H+ [cytosol] + Nickel [cytosol] + Phosphate [cytosol] | several | 3.6.3.24 | k141_21_119 or k141_2_37 or (k141_21_88 and k141_21_89 and k141_2_11) or (k141_2_11 and k141_2_12 and k141_2_14) | -
Nickel transport in/out via permease(noH+) | Nickel [cytosol] <=> Nickel [extracellular space] | several | - | - | -
D-ribose transport via ABC system | ATP [cytosol] + H2O [cytosol] + D-Ribose [extracellular space] => ADP [cytosol] + H+ [cytosol] + Phosphate [cytosol] + D-Ribose [cytosol] | several | 3.6.3.17 | (k141_16_21 and k141_9_8) or (k141_2_139 and k141_2_140) or (k141_2_139 and k141_2_141) or (k141_18_23 and k141_23_335 and k141_27_35) or (k141_2_138 and k141_2_139 and k141_2_140) or (k141_2_138 and k141_2_139 and k141_2_141) or (k141_18_23 and k141_19_20 and k141_2_4 and k141_9_8) | -
D ribose transport out via ABC system | ATP [cytosol] + H2O [cytosol] + D-Ribose [cytosol] => ADP [cytosol] + H+ [cytosol] + Phosphate [cytosol] + D-Ribose [extracellular space] | several | - | k141_2_138 and k141_2_139 and k141_2_141 | -